Galactose metabolism in Taylorella asinigenitalis 14/45
Subsystem of Path2Models BMID000000142579, a genome-scale metabolic model of Taylorella asinigenitalis 14/45. It holds 2 reactions and 2 genes.
The model assigns no subsystems; reactions are grouped by the KEGG pathway of their KEGG reaction, so a group may be only a fragment of its pathway. Arrows are two-way because the pipeline did not curate directions.

1. alpha-D-Glucose 1-phosphate 1,6-phosphomutase (MNXR34277_i), EC 5.4.2.10, 5.4.2.2, 5.4.2.5, 5.4.2.6, 5.4.2.8
   alpha-D-glucose 6-phosphate(2-) ⇌ alpha-D-glucose 1-phosphate(2-)  (intracellular)
   Genes: KUM_1283

2. UTP:alpha-D-glucose-1-phosphate uridylyltransferase (MNXR37123_i), EC 2.7.7.9
   H(+) + diphosphate(3-) + UDP-D-glucose(2-) ⇌ H(+) + UTP (3-) + alpha-D-glucose 1-phosphate(2-)  (intracellular)
   Genes: KUM_0657